One subsystem of Aliivibrio_sp_A17_bc61_testmultiplegenomes (TheMEMOLab/SalmonMicrobialGenomeAtlas_SMGA), a genome-scale metabolic model of an organism or community that the file does not name: 3 reactions and 2 genes.

1. NADH:hydroxylamine oxidoreductase
   H2O + NAD+ + Ammonium <=> 2 H+ + Hydroxylamine + NADH  (cytosol)
   Genes: Aliivibrio_sp._A17_bc61__testmultiplegenomes.RAST.CDS.3924

2. nitric oxide dioxygenase, EC 1.14.12.17
   NADH + 2 Nitric oxide + 2 O2 => H+ + NAD+ + 2 Nitrate  (cytosol)
   Genes: Aliivibrio_sp._A17_bc61__testmultiplegenomes.RAST.CDS.2072

3. nitric oxide dioxygenase, EC 1.14.12.17
   NADPH + 2 Nitric oxide + 2 O2 => H+ + NADP+ + 2 Nitrate  (cytosol)
   Genes: Aliivibrio_sp._A17_bc61__testmultiplegenomes.RAST.CDS.2072

Subsystem: Nitrogen metabolism